One subsystem of AGORA2 Helicobacter pylori 52, a genome-scale metabolic model of Helicobacter pylori 52, version 2.01: 4 reactions and 2 genes.
Reactions are grouped by the subsystem they have in other AGORA2 strains.

1. Coniferyl aldehyde:NADP oxidoreductase
   Coniferaldehyde + H2O + NADP+ ⇌ Ferulate + 2 H+ + NADPH  (cytoplasm)
   Genes: HPKB_RS01265 or WP_000418359.1

2. Coniferyl aldehyde:NAD oxidoreductase
   Coniferaldehyde + H2O + NAD+ ⇌ Ferulate + 2 H+ + NADH  (cytoplasm)
   Genes: HPKB_RS01265 or WP_000418359.1

3. sinapoyl aldehyde:NADP oxidoreductase
   H2O + NADP+ + Sinapaldehyde ⇌ 2 H+ + NADPH + Sinapate  (cytoplasm)
   Genes: WP_000418359.1 or HPKB_RS01265

4. sinapoyl aldehyde:NAD oxidoreductase
   H2O + NAD+ + Sinapaldehyde ⇌ 2 H+ + NADH + Sinapate  (cytoplasm)
   Genes: WP_000418359.1 or HPKB_RS01265

Genes: HPKB_RS01265, WP_000418359.1

Subsystem: Phenylpropanoid biosynthesis